Model Exported from COBRA Toolbox (emilpaulitz/PCM): photorespiration
Organism: an organism or community that the file does not name
5 reactions and 11 genes.

- NAD+ + (R)-N6-dihydrolipoyl-L-lysyl-(protein) <=> NADH + H+, proton + (R)-N6-lipoyl-L-lysyl-[protein] in the chloroplast. dihydrolipoylprotein:NAD+ oxidoreductase (EC 1.8.1.4), encoded by lcl_SMMG02000004.1_prot_KAA3478165.1_454 and lcl_SMMG02000002.1_prot_KAA3485216.1_3132 and (lcl_SMMG02000005.1_prot_KAA3476098.1_256 or lcl_SMMG02000011.1_prot_KAA3456386.1_1361) and lcl_SMMG02000004.1_prot_KAA3477475.1_1147.
- Glycerate [chloroplast] <=> D-glycerate [cytosol] + photorespiration exchange constraint [chloroplast]. glycerate transporter, no gene assigned.
- Glycolate [chloroplast] <=> Glycolate [cytosol] + photorespiration exchange constraint [chloroplast]. glycolate transporter, no gene assigned.
- O2, oxygen + Ribulose 1,5-bisphosphate + 3 rubisco carboxylation/oxygenation constraint => 2 H+, proton + 3-Phosphoglycerate + 2-Phosphoglycolate in the chloroplast. RuBisCO (EC 4.1.1.39), encoded by (rbcL_GeneID:30863238_ribulose and (lcl_SMMG02000005.1_prot_KAA3474601.1_1588 or lcl_SMMG02000005.1_prot_KAA3474602.1_1587)) or (rbcL_GeneID:30863238_ribulose and At5g38410) or (rbcL_GeneID:30863238_ribulose and (lcl_SMMG02000005.1_prot_KAA3474601.1_1588 or lcl_SMMG02000005.1_prot_KAA3474602.1_1587)) or (rbcL_GeneID:30863238_ribulose and (lcl_SMMG02000005.1_prot_KAA3474601.1_1588 or lcl_SMMG02000005.1_prot_KAA3474602.1_1587 or lcl_SMMG02000010.1_prot_KAA3459103.1_431)). KEGG R03140.
- H2O, water + 2-Phosphoglycolate => Orthophosphate + Glycolate in the chloroplast. 2-phosphoglycolate phosphohydrolase (EC 3.1.3.18), encoded by lcl_SMMG02000011.1_prot_KAA3457111.1_543.

Genes: lcl_SMMG02000011.1_prot_KAA3457111.1_543, lcl_SMMG02000004.1_prot_KAA3478165.1_454, lcl_SMMG02000002.1_prot_KAA3485216.1_3132, lcl_SMMG02000005.1_prot_KAA3476098.1_256, lcl_SMMG02000011.1_prot_KAA3456386.1_1361, lcl_SMMG02000004.1_prot_KAA3477475.1_1147, rbcL_GeneID:30863238_ribulose, lcl_SMMG02000005.1_prot_KAA3474601.1_1588, lcl_SMMG02000005.1_prot_KAA3474602.1_1587, At5g38410, lcl_SMMG02000010.1_prot_KAA3459103.1_431